Cell Envelope Biosynthesis, Cellulose Metabolism in Pseudomonas putida KT2440
Subsystem of P.put_malonate (SBGlab/introduccion_a_FLYCOP), a genome-scale metabolic model of Pseudomonas putida KT2440. It holds 3 reactions and 5 genes.
The model file names no subsystems; reactions are grouped by the subsystem or pathway that their identifiers have in BiGG, VMH, KEGG or MetaCyc, so a group may be only a fragment of its pathway.

- H2O [cytosol] + 4 UDPglucose [cytosol] => Cellulose (n=4 repeating units) [periplasm] + 4 H+ [cytosol] + 4 UDP [cytosol]. Cellulose synthase  UDP forming, encoded by PP_2635 and PP_2636 and PP_2638.
- Cellulose (n=4 repeating units) + H2O => 2 Cellobiose in the periplasm. Endo 1 4 D glucanase cellolose, encoded by PP_2637.
- Cellobiose + H2O => 2 D-Glucose in the periplasm. Beta glucosidase  periplasmic, encoded by PP_1403.